L-phenylalanine degradation VI (Stickland reaction) in an organism or community that the file does not name
Subsystem of C_beijerinckii_791 (DriesClose/Validation-PaRMMoSaHN), a genome-scale metabolic model of an organism or community that the file does not name. It holds 16 reactions and 9 genes.

- 2-Oxoglutarate + L-Tryptophan <=> L-Glutamate + Indolepyruvate in the cytosol. L-Tryptophan:2-oxoglutarate aminotransferase (EC 2.6.1.1, 2.6.1.57, 2.6.1.27), encoded by HFBJIN_09260 or HFBJIN_21080 or HFBJIN_22180.
- 2-Oxoglutarate + L-Phenylalanine <=> L-Glutamate + Phenylpyruvate in the cytosol. L-Phenylalanine:2-oxoglutarate aminotransferase (EC 2.6.1.1, 2.6.1.57, 2.6.1.27), encoded by HFBJIN_09260 or HFBJIN_21080 or HFBJIN_22180.
- 2-Oxoglutarate + 5-Hydroxy-L-tryptophan <=> L-Glutamate + 5-Hydroxyindolepyruvate in the cytosol. 5-Hydroxy-L-tryptophan:2-oxoglutarate aminotransferase (EC 2.6.1.1, 2.6.1.57, 2.6.1.27), encoded by HFBJIN_09260 or HFBJIN_21080 or HFBJIN_22180.
- NAD + PLCT <=> H+ + NADH + Phenylpyruvate in the cytosol. Phenyllactate:NAD+ oxidoreductase (EC 1.1.1.110, 1.1.1.222), encoded by HFBJIN_08140.
- NADP + PLCT <=> H+ + NADPH + Phenylpyruvate in the cytosol. Phenyllactate:NADP+ oxidoreductase (EC 1.1.1.110, 1.1.1.222), encoded by HFBJIN_08140.
- NAD + Indolelactate <=> H+ + NADH + Indolepyruvate in the cytosol. Indolelactate:NAD+ oxidoreductase (EC 1.1.1.110, 1.1.1.222), encoded by HFBJIN_08140.
- NAD + HPL <=> H+ + NADH + p-hydroxyphenylpyruvate in the cytosol. 4-hydroxyphenyllactate:NAD+ oxidoreductase (EC 1.1.1.110, 1.1.1.222), encoded by HFBJIN_08140.
- NAD + (R)-3-(4-Hydroxyphenyl)lactate <=> H+ + NADH + p-hydroxyphenylpyruvate in the cytosol. (R)-3-(4-hydroxyphenyl)lactate:NAD+ 2-oxidoreductase (EC 1.1.1.110, 1.1.1.222), encoded by HFBJIN_08140.
- NADP + HPL <=> H+ + NADPH + p-hydroxyphenylpyruvate in the cytosol. 4-Hydroxyphenyllactate:NADP+ oxidoreductase (EC 1.1.1.110, 1.1.1.222), encoded by HFBJIN_08140.
- NADP + (R)-3-(4-Hydroxyphenyl)lactate <=> H+ + NADPH + p-hydroxyphenylpyruvate in the cytosol. (R)-3-(4-hydroxyphenyl)lactate:NADP+ 2-oxidoreductase (EC 1.1.1.110, 1.1.1.222), encoded by HFBJIN_08140.
- H+ + PLCT + Cinnamoyl-CoA => (E)-Cinnamate + (R)-Phenyllactyl-CoA in the cytosol. (E)-cinnamoyl-CoA:(R)-phenyllactate CoA-transferase (EC 2.8.3.17), no gene assigned.
- (E)-Cinnamate + ETF-Reduced => H+ + ETF-Oxidized + Phenylpropanoate in the cytosol. 3-(aryl)acrylate reductase (EC 1.3.8.15), encoded by HFBJIN_01725 or HFBJIN_10560 or HFBJIN_14920 or HFBJIN_23090 or HFBJIN_26130.
- Indolelactate + (E)-3-(indol-3-yl)acryloyl-CoA <=> (R)-3-(indol-3-yl)lactoyl-CoA + (2E)-3-(1H-indol-3-yl)prop-2-enoate in the cytosol. 3-(aryl)acryloyl-CoA:(R)-3-(aryl)lactate CoA-transferase (EC 2.8.3.17), no gene assigned.
- ETF-Reduced + (2E)-3-(1H-indol-3-yl)prop-2-enoate => H+ + ETF-Oxidized + 3-(1H-indol-3-yl)propanoate in the cytosol. 3-(aryl)acrylate reductase (EC 1.3.8.15), encoded by HFBJIN_01725 or HFBJIN_10560 or HFBJIN_14920 or HFBJIN_23090 or HFBJIN_26130.
- 4-Coumaroyl-CoA + (R)-3-(4-Hydroxyphenyl)lactate <=> 4-Coumarate + (2R)-2-hydroxy-3-(4-hydroxyphenyl)propanoyl-CoA in the cytosol. 3-(aryl)acryloyl-CoA:(R)-3-(aryl)lactate CoA-transferase (EC 2.8.3.17), no gene assigned.
- ETF-Reduced + 4-Coumarate => H+ + ETF-Oxidized + Phloretate in the cytosol. 3-(aryl)acrylate reductase (EC 1.3.8.15), encoded by HFBJIN_01725 or HFBJIN_10560 or HFBJIN_14920 or HFBJIN_23090 or HFBJIN_26130.

Genes: HFBJIN_09260, HFBJIN_21080, HFBJIN_22180, HFBJIN_08140, HFBJIN_01725, HFBJIN_10560, HFBJIN_14920, HFBJIN_23090, HFBJIN_26130